Pentose phosphate pathway in Oscillibacter nov ERR1022355
Subsystem of AGORA2 Oscillibacter nov ERR1022355, a genome-scale metabolic model of Oscillibacter nov ERR1022355, version 2.01. It holds 13 reactions and 16 genes.
Reactions are grouped by the subsystem they have in other AGORA2 strains.

1. Deoxyribokinase, EC 2.7.1.15
   ATP + 2-deoxy-D-ribose → 2-deoxy-D-ribose 5-phosphate(2-) + ADP + H+  (cytoplasm)
   Genes: ERR1022355.contigs.RAST.CDS.1954 or ERR1022355.contigs.RAST.CDS.157

2. 2-Deoxy-D-ribose-5-phosphate acetaldehyde-lyase, EC 4.1.2.4
   2-deoxy-D-ribose 5-phosphate(2-) ⇌ Acetaldehyde + Glyceraldehyde 3-phosphate  (cytoplasm)
   Genes: ERR1022355.contigs.RAST.CDS.2307

3. Transketolase, EC 2.2.1.1
   alpha-D-Ribose 5-phosphate + D-xylulose 5-phosphate(2-) ⇌ Glyceraldehyde 3-phosphate + Sedoheptulose 7-phosphate  (cytoplasm)
   Genes: ERR1022355.contigs.RAST.CDS.1440 or ERR1022355.contigs.RAST.CDS.1082 or ERR1022355.contigs.RAST.CDS.1441

4. Transketolase, EC 2.2.1.1
   D-Erythrose 4-phosphate + D-xylulose 5-phosphate(2-) ⇌ D-Fructose 6-phosphate + Glyceraldehyde 3-phosphate  (cytoplasm)
   Genes: ERR1022355.contigs.RAST.CDS.1440 or ERR1022355.contigs.RAST.CDS.1441 or ERR1022355.contigs.RAST.CDS.1082

5. ATPSedoheptulose 7-phosphate 1-phosphotransferase, EC 2.7.1.11
   ATP + Sedoheptulose 7-phosphate → ADP + H+ + Sedoheptulose 1,7-bisphosphate  (cytoplasm)
   Genes: ERR1022355.contigs.RAST.CDS.2847

6. Sedoheptulose 1,7-bisphosphate D-glyceraldehyde-3-phosphate-lyase, EC 4.1.2.13
   Sedoheptulose 1,7-bisphosphate ⇌ Dihydroxyacetone phosphate + D-Erythrose 4-phosphate  (cytoplasm)
   Genes: ERR1022355.contigs.RAST.CDS.156 or ERR1022355.contigs.RAST.CDS.2848

7. Gluconate dehydratase, EC 4.2.1.39
   D-gluconate → 2-Dehydro-3-deoxy-D-gluconate + H2O  (cytoplasm)
   Genes: ERR1022355.contigs.RAST.CDS.1068

8. Ribokinase, EC 2.7.1.15
   ATP + D-ribose → ADP + H+ + alpha-D-Ribose 5-phosphate  (cytoplasm)
   Genes: ERR1022355.contigs.RAST.CDS.1954 or ERR1022355.contigs.RAST.CDS.157

9. Phosphoribosylpyrophosphate Synthetase, EC 2.7.6.1
   ATP + alpha-D-Ribose 5-phosphate ⇌ AMP + H+ + 5-Phospho-alpha-D-ribose 1-diphosphate  (cytoplasm)
   Genes: ERR1022355.contigs.RAST.CDS.320

10. Ribose-5-Phosphate Isomerase, EC 5.3.1.6
   alpha-D-Ribose 5-phosphate ⇌ D-ribulose 5-phosphate(2-)  (cytoplasm)
   Genes: ERR1022355.contigs.RAST.CDS.2472 or ERR1022355.contigs.RAST.CDS.3264

11. Ribulose 5-Phosphate 3-Epimerase, EC 5.1.3.1
   D-ribulose 5-phosphate(2-) ⇌ D-xylulose 5-phosphate(2-)  (cytoplasm)
   Genes: ERR1022355.contigs.RAST.CDS.1714

12. D-Xylulose 5-phosphate D-glyceraldehyde-3-phosphate-lyase, EC 4.1.2.22
   phosphate + D-xylulose 5-phosphate(2-) → Acetyl phosphate + Glyceraldehyde 3-phosphate + H2O  (cytoplasm)
   Genes: ERR1022355.contigs.RAST.CDS.1242

13. Xylulokinase, EC 2.7.1.17
   ATP + D-xylulose → ADP + H+ + D-xylulose 5-phosphate(2-)  (cytoplasm)
   Genes: ERR1022355.contigs.RAST.CDS.40

Genes: ERR1022355.contigs.RAST.CDS.1954, ERR1022355.contigs.RAST.CDS.157, ERR1022355.contigs.RAST.CDS.2307, ERR1022355.contigs.RAST.CDS.156, ERR1022355.contigs.RAST.CDS.2848, ERR1022355.contigs.RAST.CDS.1068, ERR1022355.contigs.RAST.CDS.2847, ERR1022355.contigs.RAST.CDS.320, ERR1022355.contigs.RAST.CDS.1714, ERR1022355.contigs.RAST.CDS.2472, ERR1022355.contigs.RAST.CDS.3264, ERR1022355.contigs.RAST.CDS.1440, ERR1022355.contigs.RAST.CDS.1082, ERR1022355.contigs.RAST.CDS.1441, ERR1022355.contigs.RAST.CDS.1242, ERR1022355.contigs.RAST.CDS.40